BPE_RA1 (Devlin-Moyer/macaw): Sulfur metabolism
Organism: an organism or community that the file does not name
5 reactions and 7 genes.

1. thiosulfate:cyanide sulfurtranserase (R01931), EC 2.8.1.1
   Cyanide ion + Thiosulfate ⇌ Sulfite + Thiocyanate  (system)
   Genes: BP2280

2. hydrogen-sulfide:NADP+ oxidoreductase (R00858), EC 1.8.1.2
   3 H2O + 3 NADP+ + Hydrogen sulfide ⇌ 3 NADPH + 3 H+ + Sulfite  (system)
   Genes: BP3432 or BP1209

3. methanesulfonate,NADH:oxygen oxidoreductase (R09513), EC 1.14.13.111
   NADH + Oxygen + H+ + Methanesulfonic acid → H2O + NAD+ + Formaldehyde + Sulfite  (system)
   Genes: BP0066

4. R10149, EC 1.8.5.5
   Thiosulfate + Menaquinol ⇌ Hydrogen sulfide + Menaquinone + HSO3-  (system)
   Genes: BP1472 or BP0431

5. R11130, EC 1.3.8.-
   FAD + 3-(Methylthio)propanoyl-CoA → FADH2 + 3-(Methylthio)acryloyl-CoA  (system)
   Genes: BP0964